Methylglyoxal Metabolism in an organism or community that the file does not name
Subsystem of iHsaEC21_CLEAN_with_HMPV_VBOF (MSBIDynamics/HMPV-Host-VBOF), a genome-scale metabolic model of an organism or community that the file does not name. It holds 3 reactions and 4 genes.
The model file names no subsystems; reactions are grouped by the subsystem or pathway that their identifiers have in BiGG, VMH, KEGG or MetaCyc, so a group may be only a fragment of its pathway.

1. lactoylglutathione lyase (LGTHL), EC 4.4.1.5
   (R)-S-Lactoylglutathione => methylglyoxal + Reduced glutathione  (CCO-CYTOSOL)
   Genes: GLO1
   Rhea 19071, 19072; KEGG R02530; MetaNetX MNXR100355

2. aldose reductase (methylglyoxal) (ALR2), EC 1.1.1.-
   H+ + methylglyoxal + NADPH => NADP+ + hydroxyacetone  (CCO-CYTOSOL)
   Genes: AKR1A1 or AKR1A1 or AKR7A2 or AKR1B1
   Rhea 27986, 27988; KEGG R02528; MetaNetX MNXR95788

3. D-Lactaldehyde:NAD+ 1-oxidoreductase (LALDO2x), EC 1.1.1.78, 1.1.1.79
   H+ + NADH + methylglyoxal => D-Lactaldehyde + NAD+  (CCO-CYTOSOL)
   Genes: AKR7A2